One subsystem of Serinicoccus-marinus (paromita98/RECONSTRUCTION-OF-GENOME-SCALE-METABOLIC-MODEL), a genome-scale metabolic model of Serinicoccus marinus: 3 reactions and 2 genes.

1. ATP:L-aspartate 4-phosphotransferase, EC 2.7.2.4
   ATP + L-Aspartate <-> ADP + 4-Phospho-L-aspartate  (cytosol)
   Genes: NZ_CP043808_1_2231204_2232415

2. L-Aspartate-4-semialdehyde:NADP+ oxidoreductase (phosphorylating), EC 1.2.1.11
   Phosphate + NADP + L-Aspartate4-semialdehyde <-> H+ + NADPH + 4-Phospho-L-aspartate  (cytosol)
   Genes: NZ_CP043808_1_2232523_2233602

3. L-2,4-diaminobutyrate:2-oxoglutarate 4-aminotransferase, EC 2.6.1.76
   L-Glutamate + L-Aspartate4-semialdehyde <-> 2-Oxoglutarate + L-2,4-Diaminobutyrate  (cytosol)

Subsystem: ectoine biosynthesis